Degradation of aromatic compounds - Pseudomonas koreensis
KEGG pathway pkr01220
Organism: Pseudomonas koreensis (Prokaryotes > Bacteria > other Gammaproteobacteria > Pseudomonas)
Derived from the reference map by orthology, which does not show that the pathway is active here.
Class: Pathway map

Microorganisms are known to be capable of degrading diverse chemical substances including man-made chemicals in the environment that are mostly aromatic compounds. This diagram illustrates combination patterns of reaction modules for biodegradation of aromatic compounds, consisting of three main types of ring dihydroxylation modules, followed by meta- or ortho-cleavage modules, together with an optional preprocessing module for converting methyl group to carboxyl group on the aromatic ring.

## Reactions
2-Hydroxymuconate <=> gamma-Oxalocrotonate (R03966, EC 5.3.2.6). Catalysed by 4-oxalocrotonate tautomerase: AYO71_16650, AYO71_16810.
2-Hydroxy-5-methyl-cis,cis-muconate <=> 2-Oxo-5-methyl-cis-muconate (R05389, EC 5.3.2.6). Catalysed by 4-oxalocrotonate tautomerase: AYO71_16650, AYO71_16810.
5-Carboxymethyl-2-hydroxymuconate <=> 5-Carboxy-2-oxohept-3-enedioate (R04379, EC 5.3.3.10). Catalysed by 5-carboxymethyl-2-hydroxymuconate isomerase: AYO71_09570.
2-Oxo-2,3-dihydrofuran-5-acetate => 3-Oxoadipate. 2-Oxo-2,3-dihydrofuran-5-acetate + H2O <=> 3-Oxoadipate (R02991, EC 3.1.1.24). Catalysed by 3-oxoadipate enol-lactonase: AYO71_09125, AYO71_09780.
3,4-Dihydroxybenzoate => 3-Carboxy-cis,cis-muconate. 3,4-Dihydroxybenzoate + Oxygen <=> 3-Carboxy-cis,cis-muconate (R01631, EC 1.13.11.3). Catalysed by protocatechuate 3,4-dioxygenase, alpha subunit: AYO71_09110; protocatechuate 3,4-dioxygenase, beta subunit: AYO71_09105.
3-Carboxy-cis,cis-muconate => 2-Carboxy-2,5-dihydro-5-oxofuran-2-acetate. 2-Carboxy-2,5-dihydro-5-oxofuran-2-acetate <=> 3-Carboxy-cis,cis-muconate (R03307, EC 5.5.1.2). Catalysed by 3-carboxy-cis,cis-muconate cycloisomerase: AYO71_09120.
2-Carboxy-2,5-dihydro-5-oxofuran-2-acetate => 2-Oxo-2,3-dihydrofuran-5-acetate. 2-Carboxy-2,5-dihydro-5-oxofuran-2-acetate <=> 2-Oxo-2,3-dihydrofuran-5-acetate + CO2 (R03470, EC 4.1.1.44). Catalysed by 4-carboxymuconolactone decarboxylase: AYO71_06960, AYO71_09130, AYO71_14230, AYO71_14250, AYO71_18185.
4-Hydroxybenzoate => 3,4-Dihydroxybenzoate. 4-Hydroxybenzoate + Oxygen + NADPH + H+ <=> 3,4-Dihydroxybenzoate + NADP+ + H2O (R01298, EC 1.14.13.2). Catalysed by p-hydroxybenzoate 3-monooxygenase: AYO71_24320.
Salicylate => Catechol. Salicylate + Oxygen + NADH + H+ <=> Catechol + CO2 + NAD+ + H2O (R00818, EC 1.14.13.1). Catalysed by salicylate hydroxylase: AYO71_16495.
Phenol => 4-Hydroxybenzoate. 4-Hydroxybenzoate <=> Phenol + CO2 (R01238, EC 4.1.1.61). Catalysed by flavin prenyltransferase: AYO71_26785.
epsilon-Caprolactone => 6-Hydroxyhexanoic acid. epsilon-Caprolactone + H2O <=> 6-Hydroxyhexanoic acid (R03751, EC 3.1.1.83). Catalysed by epsilon-lactone hydrolase: AYO71_15305.
1-Hydroxy-2-naphthoate => Naphthalene-1,2-diol. 1-Hydroxy-2-naphthoate + NADH + H+ + Oxygen <=> Naphthalene-1,2-diol + CO2 + NAD+ + H2O (R05632, EC 1.14.13.1). Catalysed by salicylate hydroxylase: AYO71_16495.
(4R,7R)-4-Isopropenyl-7-methyl-2-oxo-oxepanone => (3R)-6-Hydroxy-3-isopropenyl-heptanoate. (4R,7R)-4-Isopropenyl-7-methyl-2-oxo-oxepanone + H2O <=> (3R)-6-Hydroxy-3-isopropenyl-heptanoate (R06390, EC 3.1.1.83). Catalysed by epsilon-lactone hydrolase: AYO71_15305.
3-Methylsalicylate => 2,3-Dihydroxytoluene. 3-Methylsalicylate + Oxygen + NADH + H+ <=> 2,3-Dihydroxytoluene + NAD+ + CO2 + H2O (R06915, EC 1.14.13.1). Catalysed by salicylate hydroxylase: AYO71_16495.
1-Hydroxymethylnaphthalene => 1-Naphthaldehyde. 1-Hydroxymethylnaphthalene + NAD+ <=> 1-Naphthaldehyde + NADH + H+ (R06917, EC 1.1.1.1). Catalysed by S-(hydroxymethyl)glutathione dehydrogenase / alcohol dehydrogenase: AYO71_08365; alcohol dehydrogenase: AYO71_09260.
(2-Naphthyl)methanol => 2-Naphthaldehyde. (2-Naphthyl)methanol + NAD+ <=> 2-Naphthaldehyde + NADH + H+ (R06927, EC 1.1.1.1). Catalysed by S-(hydroxymethyl)glutathione dehydrogenase / alcohol dehydrogenase: AYO71_08365; alcohol dehydrogenase: AYO71_09260.
